# Polycyclic aromatic hydrocarbon degradation - Sphingobium sp. AntQ-1
KEGG pathway spag00624
Organism: Sphingobium sp. AntQ-1 (Prokaryotes > Bacteria > Alphaproteobacteria > Sphingobium)
Projected from a reference pathway through KEGG orthologs, so not all of it need apply to this organism.
Only part of this genome's gene assignments is listed here.
Class: Metabolism > Xenobiotics biodegradation and metabolism

Reactions:
Phthalate => cis-4,5-Dihydroxycyclohexa-1(6),2-diene-1,2-dicarboxylate. Phthalate + Oxygen + NADH + H+ <=> cis-4,5-Dihydroxycyclohexa-1(6),2-diene-1,2-dicarboxylate + NAD+ (R03630, EC 1.14.12.7). Catalysed by phthalate 4,5-dioxygenase: pht3_1 (sphantq_03244), pht3_2 (sphantq_04492).
cis-4,5-Dihydroxycyclohexa-1(6),2-diene-1,2-dicarboxylate => 4,5-Dihydroxyphthalate. cis-4,5-Dihydroxycyclohexa-1(6),2-diene-1,2-dicarboxylate + NAD+ <=> 4,5-Dihydroxyphthalate + NADH + H+ (R05275, EC 1.3.1.64). Catalysed by phthalate 4,5-cis-dihydrodiol dehydrogenase: pht4 (sphantq_04491).
3,4-Dihydroxybenzoate => 4-Carboxy-2-hydroxymuconate semialdehyde. 3,4-Dihydroxybenzoate + Oxygen <=> 4-Carboxy-2-hydroxymuconate semialdehyde (R01632, EC 1.13.11.8). Catalysed by protocatechuate 4,5-dioxygenase, alpha chain: ligA_2 (sphantq_03931), ligA_3 (sphantq_04497); protocatechuate 4,5-dioxygenase, beta chain: ligB_1 (sphantq_03930), ligB_2 (sphantq_04498).
